# De Novo Triacylglycerol Biosynthesis TG(20:0/22:5(4Z,7Z,10Z,13Z,16Z)/18:3(6Z,9Z,12Z)) (SMP0019329, PW020204)

Organism: Homo sapiens
Category: Metabolite Pathway / Metabolic

## Description
A triglyceride (TG, triacylglycerol, TAG, or triacylglyceride) is an ester derived from glycerol and three fatty acids. Triglycerides are the main constituents of body fat in humans and other animals, as well as vegetable fat. They are also present in the blood to enable the bidirectional transference of adipose fat and blood glucose from the liver, and are a major component of human skin oils. (Wikipedia) De novo biosynthesis of triglycerides is also known as the phosphatidic acid pathway, and it is mainly associated with the liver and adipose tissue. All membrane-localized enzymes are coloured dark green in the image. First, dihydroxyacetone phosphate (or glycerone phosphate) from glycolysis is used by the cytosolic enzyme glycerol-3-phosphate dehydrogenase [NAD(+)] to synthesize sn-glycerol 3-phosphate. Second, the mitochondrial outer membrane enzyme glycerol-3-phosphate acyltransferase esterifies an acyl-group to the sn-1 position of sn-glycerol 3-phosphate to form 1-acyl-sn-glycerol 3-phosphate (lysophosphatidic acid or LPA). The next three steps are localized to the endoplasmic reticulum membrane. The enzyme 1-acyl-sn-glycerol-3-phosphate acyltransferase converts LPA into phosphatidic acid (1,2-diacyl-sn-glycerol 3-phosphate) by esterifying an acyl-group to the sn-2 position of the glycerol backbone. Next, magnesium-dependent phosphatidate phosphatase catalyzes the conversion of phosphatidic acid into diacylglycerol. Last, the enzyme diacylglycerol O-acyltransferase synthesizes triacylglycerol from diacylglycerol and a fatty acyl-CoA.

## Steps
1. NADH + Dihydroxyacetone phosphate + Hydrogen Ion => NAD + Glycerol 3-phosphate; catalyst: Glycerol-3-phosphate dehydrogenase [NAD(+)], cytoplasmic (GPD1)
2. Eicosanoyl-CoA + Glycerol 3-phosphate => Coenzyme A + LPA(20:0/0:0); catalyst: Glycerol-3-phosphate acyltransferase 1, mitochondrial (GPAM)
3. LPA(20:0/0:0) + Osbondoyl-CoA => Coenzyme A + PA(20:0/22:5(4Z,7Z,10Z,13Z,16Z)); catalyst: 1-acyl-sn-glycerol-3-phosphate acyltransferase alpha (AGPAT1)
4. Water + PA(20:0/22:5(4Z,7Z,10Z,13Z,16Z)) => DG(20:0/22:5(4Z,7Z,10Z,13Z,16Z)/0:0) + Phosphate; catalyst: Phosphatidate phosphatase LPIN1 (LPIN1)
5. DG(20:0/22:5(4Z,7Z,10Z,13Z,16Z)/0:0) + gamma-Linolenoyl-CoA => Coenzyme A + TG(20:0/22:5(4Z,7Z,10Z,13Z,16Z)/18:3(6Z,9Z,12Z)); catalyst: Diacylglycerol O-acyltransferase 1 (DGAT1)

## Linked pathways
Glycolysis via Dihydroxyacetone phosphate

## Proteins
Glycerol-3-phosphate acyltransferase 1, mitochondrial (GPAM, Q9HCL2); Glycerol-3-phosphate dehydrogenase [NAD(+)], cytoplasmic (GPD1, P21695); 1-acyl-sn-glycerol-3-phosphate acyltransferase alpha (AGPAT1, Q99943); Diacylglycerol O-acyltransferase 1 (DGAT1, O75907); Phosphatidate phosphatase LPIN1 (LPIN1, Q14693)

## Metabolites
Coenzyme A; DG(20:0/22:5(4Z,7Z,10Z,13Z,16Z)/0:0); Dihydroxyacetone phosphate; Eicosanoyl-CoA; Glycerol 3-phosphate; Hydrogen Ion; LPA(20:0/0:0); NAD; NADH; Osbondoyl-CoA; PA(20:0/22:5(4Z,7Z,10Z,13Z,16Z)); Phosphate; TG(20:0/22:5(4Z,7Z,10Z,13Z,16Z)/18:3(6Z,9Z,12Z)); Water; gamma-Linolenoyl-CoA

## References
PMID 18238778, PMID 21873652, PMID 16214399, PMID 8944226, PMID 24549054, PMID 7772607, PMID 14702039, PMID 17974005